panAbiotrophia (opencobra/cobratoolbox): Citric acid cycle
Organism: Abiotrophia defectiva ATCC 49176
11 reactions and 7 genes.

- Isocitrate + NADP+ => 2-Oxoglutarate + CO2 + NADPH in the cytosol. Isocitrate Dehydrogenase (NADP), encoded by 592010.4.peg.862.
- Citrate + CoA + H+ <=> Acetyl-CoA + H2O + Oxaloacetate in the cytosol. Oxaloacetate synthase, reversible, encoded by 592010.4.peg.1402.
- ATP + Oxaloacetate <=> ADP + CO2 + Phosphoenolpyruvate in the cytosol. phosphoenolpyruvate carboxykinase, encoded by 592010.4.peg.1721.
- FADH2 + Ubiquinone-8 <=> FAD + Ubiquinol-8 in the cytosol. succinate dehyrdogenase, encoded by 592010.4.peg.1793 and 592010.4.peg.1794.
- Fumarate + Menaquinol 8 => Menaquinone 8 + Succinate in the cytosol. fumarate reductase, encoded by 592010.4.peg.1792 and 592010.4.peg.1793 and 592010.4.peg.1794.
- Menaquinone 8 + Succinate => Fumarate + Menaquinol 8 in the cytosol. succinate dehydrogenase (irreversible) (menaquinone8), encoded by 592010.4.peg.1792 and 592010.4.peg.1793 and 592010.4.peg.1794.
- 2-Demethylmenaquinol 8 + Fumarate => 2-Demethylmenaquinone 8 + Succinate in the cytosol. fumarate reductase (EC 1.3.99.1), encoded by 592010.4.peg.1792 and 592010.4.peg.1793 and 592010.4.peg.1794.
- FAD + Succinate <=> FADH2 + Fumarate in the cytosol. succinate dehydrogenase (EC 1.3.5.1), encoded by 592010.4.peg.1793 and unknown gene and 592010.4.peg.1794.
- Fumarate + Ubiquinol-8 => Ubiquinone-8 + Succinate in the cytosol. fumarate reductase, no gene assigned.
- Ubiquinone-8 + Succinate => Fumarate + Ubiquinol-8 in the cytosol. succinate dehydrogenase (irreversible), encoded by 592010.4.peg.1792 and 592010.4.peg.1793 and 592010.4.peg.1794.
- Fumarate + H2O <=> L-malate in the cytosol. Fumarase (EC 4.2.1.2), encoded by 592010.4.peg.1469.

Genes: 592010.4.peg.1792, 592010.4.peg.1793, 592010.4.peg.1794, 592010.4.peg.1469, 592010.4.peg.862, 592010.4.peg.1402, 592010.4.peg.1721